One subsystem of bin27.fa_assembly.RAST.mdl (vicru93/Community-scale-metabolic-modelling-in-AD), a genome-scale metabolic model of an organism or community that the file does not name: 3 reactions and 6 genes.
The model file names no subsystems; reactions are grouped by the subsystem or pathway that their identifiers have in BiGG, VMH, KEGG or MetaCyc, so a group may be only a fragment of its pathway.

- 2,5-Diaminopyrimidine nucleoside triphosphate ⇌ 2,5-Diamino-6-(5'-triphosphoryl-3',4'-trihydroxy-2'-oxopentyl)- amino-4-oxopyrimidine in the cytosol. 2,5-Diaminopyrimidine nucleoside triphosphate mutase (EC 3.5.4.16), encoded by bin27.fa_assembly.RAST.CDS.1724 and bin27.fa_assembly.RAST.CDS.1724_mRNA.
- 3 H2O + 7,8-Dihydroneopterin 3'-triphosphate → 3 Phosphate + 3 H+ + Dihydroneopterin in the cytosol. 2-Amino-4-hydroxy-6-(erythro-1,2,3-trihydroxypropyl) dihydropteridine triphosphate phosphohydrolase (alkaline optimum) (EC 3.1.3.1), encoded by bin27.fa_assembly.RAST.CDS.950 and bin27.fa_assembly.RAST.CDS.950_mRNA.
- H+ + 2-amino-4-oxo-3,4,5,6,7,8-hexahydropteridine-6-carboxylate → NH3 + 2-amino-4-oxo-4,7-dihydro-3H-pyrrolo[2,3-d]pyrimidine-5-carboxylate in the cytosol. 6-carboxy-5,6,7,8-tetrahydropterin ammonia-lyase (EC 4.3.99.3), encoded by bin27.fa_assembly.RAST.CDS.1684 and bin27.fa_assembly.RAST.CDS.1684_mRNA.

Genes: bin27.fa_assembly.RAST.CDS.1724, bin27.fa_assembly.RAST.CDS.1724_mRNA, bin27.fa_assembly.RAST.CDS.950, bin27.fa_assembly.RAST.CDS.950_mRNA, bin27.fa_assembly.RAST.CDS.1684, bin27.fa_assembly.RAST.CDS.1684_mRNA

Subsystem: Folate biosynthesis